Cardiolipin Biosynthesis CL(a-15:0/21:0/a-21:0/i-21:0) (SMP0338947)

Organism: Mus musculus
Category: Metabolite Pathway / Metabolic

Reactions among these elements:
1. Dihydroxyacetone phosphate + NADH => Glycerol 3-phosphate + NAD; catalysed by Glycerol-3-phosphate dehydrogenase [NAD(+)], cytoplasmic (Gpd1)

Proteins:
Glycerol-3-phosphate dehydrogenase [NAD(+)], cytoplasmic (Gpd1, P13707); Glycerol-3-phosphate dehydrogenase [NAD(+)], cytoplasmic (Gpd1, Q5DTS5); 1-Acyl-sn-glycerol-3-phosphate acyltransferase epsilon (Agpat5, Q9D1E8); 1-acyl-sn-glycerol-3-phosphate acyltransferase epsilon (Agpat5, Q8CGN6); Phosphatidate cytidylyltransferase 2 (Cds2, Q99L43); Phosphatidate cytidylyltransferase 2 (Cds2, Q6NSU1); CDP-diacylglycerol--glycerol-3-phosphate 3-phosphatidyltransferase, mitochondrial (Pgs1, Q8BHF7); CDP-diacylglycerol--glycerol-3-phosphate 3-phosphatidyltransferase, mitochondrial (Pgs1, Q8R4R7); Phosphatidylglycerophosphatase and protein-tyrosine phosphatase 1 (Ptpmt1, Q66GT5); Phosphatidylglycerophosphatase and protein-tyrosine phosphatase 1 (Ptpmt1, Q9D622); Glycerol-3-phosphate acyltransferase; Cardiolipin synthase

Genes in the diagram:
Gpam, Crls1

Metabolites:
Anteisopentadecanoyl-CoA; CDP-DG(a-21:0/i-21:0); Coenzyme A; Cytidine monophosphate; Cytidine triphosphate; Dihydroxyacetone phosphate; Glycerol 3-phosphate; Heneicosanoyl-CoA; Hydrogen Ion; NAD; NADH; PG(16:0/16:0); Phosphate; Pyrophosphate; Water

Description:
Cardiolipin (CL) is an important component of the inner mitochondrial membrane where it constitutes about 20% of the total lipid composition. It is essential for the optimal function of numerous enzymes that are involved in mitochondrial energy metabolism (Wikipedia). Cardiolipin biosynthesis occurs mainly in the mitochondria, but there also exists an alternative synthesis route for CDP-diacylglycerol that takes place in the endoplasmic reticulum. This second route may supplement this pathway. All membrane-localized enzymes are coloured dark green in the image. First, dihydroxyacetone phosphate (or glycerone phosphate) from glycolysis is used by the cytosolic enzyme glycerol-3-phosphate dehydrogenase [NAD(+)] to synthesize sn-glycerol 3-phosphate. Second, the mitochondrial outer membrane enzyme glycerol-3-phosphate acyltransferase esterifies an acyl-group to the sn-1 position of sn-glycerol 3-phosphate to form 1-acyl-sn-glycerol 3-phosphate (lysophosphatidic acid or LPA). Third, the enzyme 1-acyl-sn-glycerol-3-phosphate acyltransferase converts LPA into phosphatidic acid (PA or 1,2-diacyl-sn-glycerol 3-phosphate) by esterifying an acyl-group to the sn-2 position of the glycerol backbone. PA is then transferred to the inner mitochondrial membrane to continue cardiolipin synthesis. Fourth, magnesium-dependent phosphatidate cytidylyltransferase catalyzes the conversion of PA into CDP-diacylglycerol. Fifth, CDP-diacylglycerol--glycerol-3-phosphate 3-phosphatidyltransferase synthesizes phosphatidylglycerophosphate (PGP). Sixth, phosphatidylglycerophosphatase and protein-tyrosine phosphatase dephosphorylates PGP to form phosphatidylglycerol (PG). Last, cardiolipin synthase catalyzes the synthesis of cardiolipin by transferring a phosphatidyl group from a second CDP-diacylglycerol to PG. It requires a divalent metal cation cofactor.

References:
PMID 3027100, PMID 3755721, PMID 3015943, PMID 1721057, PMID 16682971, PMID 16141072